Two-component system - Paenibacillus sp. 32O-W
KEGG pathway pow02020
Organism: Paenibacillus sp. 32O-W (Prokaryotes > Bacteria > Bacilli > Paenibacillus)
Derived from the reference map by orthology, which does not show that the pathway is active here.
Class: Environmental Information Processing > Signal transduction

Two-component signal transduction systems enable bacteria to sense, respond, and adapt to changes in their environment or in their intracellular state. Each two-component system consists of a sensor protein-histidine kinase (HK) and a response regulator (RR). In the prototypical two-component pathway, the sensor HK phosphorylates its own conserved His residue in response to a signal(s) in the environment. Subsequently, the phosphoryl group of HK is transferred onto a specific Asp residue on the RR. The activated RR can then effect changes in cellular physiology, often by regulating gene expression. Two-component pathways thus often enable cells to sense and respond to stimuli by inducing changes in transcription.

## Interactions and regulation (reference wiring, genes placed by orthology)
Key: -> activation, -| inhibition, => induced expression, =| repressed expression, --- binding, -+- dissociation, ..> indirect effect, -/- lost interaction, ... state change.
Orthophosphate is linked to IJ21_38410 [phoR] (relation type not given)
IJ21_38410 [phoR] -> IJ21_12690 [phoB1] group (IJ21_12690 [phoB1], IJ21_14200 [phoB1], IJ21_38400 [phoB1], IJ21_46330 [phoB1]) (phosphorylation)
IJ21_06460 [degS] -> IJ21_06470 [degU] (phosphorylation)
Bacitracin/Ramoplanin A2/Vancomycin is linked to IJ21_14080 [liaS]/IJ21_41950 [liaS] (relation type not given)
IJ21_14080 [liaS]/IJ21_41950 [liaS] -> IJ21_14090 [liaR]/IJ21_41940 [liaR] (phosphorylation)
IJ21_14090 [liaR]/IJ21_41940 [liaR] => IJ21_14080 [liaS]/IJ21_41950 [liaS]; IJ21_14090 [liaR]/IJ21_41940 [liaR]
Oxygen is linked to IJ21_23310 [resE] (relation type not given)
IJ21_23310 [resE] -> IJ21_23300 [resD] (phosphorylation)
IJ21_23300 [resD] => IJ21_13510 [COX15]
IJ21_04030 [vicK] -> IJ21_04020 [vicR] (phosphorylation)
IJ21_34190 [mtrA] => IJ21_03540 [dnaA]
the complex of IJ21_00750 [cheA] group (IJ21_00750 [cheA], IJ21_21710 [cheA], IJ21_40840 [cheA], IJ21_40870 [cheA]) + IJ21_08390 [mcp] group (IJ21_08390 [mcp], IJ21_13030 [mcp], IJ21_16520 [mcp], IJ21_37500 [mcp], IJ21_40920 [mcp], IJ21_42720 [mcp]) + IJ21_00760 [cheW] group (IJ21_00760 [cheW], IJ21_21720 [cheW], IJ21_40890 [cheW], IJ21_40910 [cheW]) -> IJ21_21610 [cheY]; IJ21_00720 [cheB]/IJ21_21700 [cheB]/IJ21_40880 [cheB] (phosphorylation)
IJ21_00720 [cheB]/IJ21_21700 [cheB]/IJ21_40880 [cheB] -| IJ21_08390 [mcp] group (demethylation)
IJ21_00730 [cheR]/IJ21_23720 [cheR]/IJ21_40850 [cheR] -> IJ21_08390 [mcp] group (methylation)
IJ21_25660 [arlS] -> IJ21_25650 [arlR] (phosphorylation)
IJ21_25900 [nisK] -> IJ21_25890 [nisR] (phosphorylation)
IJ21_25890 [nisR] => IJ21_25900 [nisK]; IJ21_25890 [nisR]; IJ21_25860 [nisF]; IJ21_25870 [nisE]; IJ21_25880 [nisG]
IJ21_10620 [kinB] -> IJ21_02100 [spo0F] (phosphorylation)
IJ21_02100 [spo0F] -> IJ21_16020 [spo0B] (phosphorylation)
IJ21_16020 [spo0B] -> IJ21_29930 [spo0A] (phosphorylation)
IJ21_04500 [lytS] -> IJ21_04510 [lytT] (phosphorylation)
IJ21_01450 [yesM] group (IJ21_01450 [yesM], IJ21_05450 [yesM], IJ21_05610 [yesM], IJ21_08310 [yesM], IJ21_08470 [yesM], IJ21_08590 [yesM], IJ21_09720 [yesM], IJ21_10060 [yesM], IJ21_10690 [yesM], IJ21_10770 [yesM], IJ21_11420 [yesM], IJ21_11640 [yesM], IJ21_12580 [yesM], IJ21_12810 [yesM], IJ21_13750 [yesM], IJ21_14250 [yesM], IJ21_16670 [yesM], IJ21_20860 [yesM], IJ21_22930 [yesM], IJ21_24660 [yesM], IJ21_24720 [yesM], IJ21_25510 [yesM], IJ21_26710 [yesM], IJ21_29260 [yesM], IJ21_30840 [yesM], IJ21_31750 [yesM], IJ21_31930 [yesM], IJ21_32460 [yesM], IJ21_32650 [yesM], IJ21_33170 [yesM], IJ21_33320 [yesM], IJ21_36830 [yesM], IJ21_37170 [yesM], IJ21_37830 [yesM], IJ21_38360 [yesM], IJ21_40300 [yesM], IJ21_41520 [yesM], IJ21_41600 [yesM], IJ21_42780 [yesM], IJ21_44690 [yesM], IJ21_45000 [yesM], IJ21_45170 [yesM], IJ21_45400 [yesM], IJ21_45960 [yesM], IJ21_48090 [yesM]) -> IJ21_01460 [yesN] group (IJ21_01460 [yesN], IJ21_05460 [yesN], IJ21_05600 [yesN], IJ21_08300 [yesN], IJ21_08370 [yesN], IJ21_08520 [yesN], IJ21_08580 [yesN], IJ21_09220 [yesN], IJ21_09730 [yesN], IJ21_10070 [yesN], IJ21_10700 [yesN], IJ21_11430 [yesN], IJ21_11650 [yesN], IJ21_12590 [yesN], IJ21_12820 [yesN], IJ21_13200 [yesN], IJ21_13760 [yesN], IJ21_14240 [yesN], IJ21_16660 [yesN], IJ21_20870 [yesN], IJ21_22940 [yesN], IJ21_24650 [yesN], IJ21_24730 [yesN], IJ21_25520 [yesN], IJ21_26720 [yesN], IJ21_29250 [yesN], IJ21_30850 [yesN], IJ21_31740 [yesN], IJ21_31920 [yesN], IJ21_32450 [yesN], IJ21_32640 [yesN], IJ21_33160 [yesN], IJ21_33340 [yesN], IJ21_36840 [yesN], IJ21_37180 [yesN], IJ21_37820 [yesN], IJ21_38370 [yesN], IJ21_40290 [yesN], IJ21_41510 [yesN], IJ21_41590 [yesN], IJ21_42770 [yesN], IJ21_44670 [yesN], IJ21_45010 [yesN], IJ21_45180 [yesN], IJ21_45410 [yesN], IJ21_45510 [yesN], IJ21_45950 [yesN], IJ21_48100 [yesN]) (phosphorylation)
IJ21_06520 [flgM] -| IJ21_21760 [fliA]

## Genes
IJ21_38410: histidine kinase [K07636; EC 2.7.13.3]
IJ21_12690: two-component system response regulator [K07658]
IJ21_14200: two-component system response regulator [K07658]
IJ21_38400: two-component system response regulator [K07658]
IJ21_46330: two-component system response regulator [K07658]
IJ21_37760: phosphate ABC transporter substrate-binding protein [K02040]
IJ21_04080: serine protease [K04771; EC 3.4.21.107]
IJ21_14110: peptidase A2 [K04771; EC 3.4.21.107]
IJ21_40410: copper amine oxidase [K04771; EC 3.4.21.107]
IJ21_06630: flagellin [K02406]
IJ21_13590: flagellin [K02406]
IJ21_13600: flagellin [K02406]
IJ21_21760: RNA polymerase sigma factor SigD [K02405]
IJ21_02500: flagellar motor protein MotA [K02556]
IJ21_10120: transporter [K07793]
IJ21_10110: tripartite tricarboxylate transporter family receptor [K07794]
IJ21_10100: tripartite tricarboxylate transporter family receptor [K07795]
IJ21_33940: tripartite tricarboxylate transporter family receptor [K07795]
IJ21_23310: histidine kinase [K07651; EC 2.7.13.3]
IJ21_23300: two-component system response regulator [K07775]
IJ21_13510: cytochrome Caa3 oxidase [K02259; EC 1.17.99.9]
IJ21_04030: histidine kinase [K07652; EC 2.7.13.3]
IJ21_04020: two-component system response regulator [K07668]
IJ21_14120: two-component system response regulator [K07669]
IJ21_34190: two-component system response regulator [K07670]
IJ21_03540: chromosomal replication initiator protein DnaA [K02313]
IJ21_32360: bacitracin ABC transporter ATP-binding protein [K11635]
IJ21_32370: ABC transporter permease [K11636]
IJ21_28500: peptidase M15 [K07260; EC 3.4.17.14]
IJ21_25660: two-component system sensor histidine kinase [K18940; EC 2.7.13.3]
IJ21_25650: two-component system response regulator [K18941]
IJ21_25900: two-component system sensor histidine kinase [K20487; EC 2.7.13.3]
IJ21_25890: two-component system response regulator [K20488]
IJ21_25860: bacitracin ABC transporter ATP-binding protein [K20490]
IJ21_25870: ABC-2 family transporter protein [K20491]
IJ21_25880: MutG family lantibiotic protection ABC transporter permease [K20492]
IJ21_10620: histidine kinase [K07697; EC 2.7.13.3]
IJ21_43640: kinase [K06347]
IJ21_02100: chemotaxis protein CheY [K02490]
IJ21_16020: histidine kinase [K06375; EC 2.7.-.-]
IJ21_29930: chemotaxis protein CheY [K07699]
IJ21_43660: malate dehydrogenase [K00027; EC 1.1.1.38]
IJ21_04500: histidine kinase [K07704; EC 2.7.13.3]
IJ21_04510: two-component system response regulator [K07705]
IJ21_14340: post-translational modification of quorum-sensing peptide protein [K07813]
IJ21_06580: carbon storage regulator [K03563]
IJ21_06460: histidine kinase [K07777; EC 2.7.13.3]
IJ21_06470: chemotaxis protein CheY [K07692]
IJ21_36590: fatty acid desaturase [K10255; EC 1.14.19.23, 1.14.19.45]
IJ21_14080: histidine kinase [K11617; EC 2.7.13.3]
IJ21_41950: two-component system sensor histidine kinase [K11617; EC 2.7.13.3]
IJ21_14090: LuxR family transcriptional regulator [K11618]
IJ21_41940: LuxR family transcriptional regulator [K11618]
IJ21_14070: cell wall-active antibiotics response protein 4TMS YvqF [K11622]
IJ21_41400: putative Flp1-like flagellin [K02651]
IJ21_34520: pilus assembly protein CpaF [K02283; EC 7.4.2.8]
IJ21_41430: pilus biosynthesis protein [K02283; EC 7.4.2.8]
IJ21_42560: secretion system protein E [K02283; EC 7.4.2.8]
IJ21_41420: pilus assembly protein TadB [K12510]
IJ21_41410: type II secretion system protein [K12511]
IJ21_14160: glutamine synthetase [K01915; EC 6.3.1.2]
IJ21_25300: glutamine synthetase [K01915; EC 6.3.1.2]
IJ21_00730: chemotaxis protein CheR [K00575; EC 2.1.1.80]
IJ21_23720: chemotaxis protein CheR [K00575; EC 2.1.1.80]
IJ21_40850: chemotaxis protein CheR [K00575; EC 2.1.1.80]
IJ21_08390: chemotaxis protein [K03406]
IJ21_13030: chemotaxis protein [K03406]
IJ21_16520: chemotaxis protein [K03406]
IJ21_37500: chemotaxis protein [K03406]
IJ21_40920: methyl-accepting protein IV [K03406]
IJ21_42720: methyl-accepting chemotaxis sensory transducer [K03406]
IJ21_00760: chemotaxis protein CheW [K03408]
IJ21_21720: chemotaxis protein CheW [K03408]
IJ21_40890: chemotaxis protein CheW [K03408]
IJ21_40910: purine-binding chemotaxis protein [K03408]
IJ21_00750: chemotaxis protein CheA [K03407; EC 2.7.13.3]
IJ21_21710: chemotaxis protein CheA [K03407; EC 2.7.13.3]
IJ21_40840: chemotaxis protein CheA [K03407; EC 2.7.13.3]
IJ21_40870: signal transduction histidine kinase [K03407; EC 2.7.13.3]
IJ21_21610: chemotaxis protein CheY [K03413]
IJ21_00720: two-component system protein-glutamate methylesterase response regulator [K03412; EC 3.1.1.61, 3.5.1.44]
IJ21_21700: two-component system protein-glutamate methylesterase response regulator [K03412; EC 3.1.1.61, 3.5.1.44]
IJ21_40880: two-component system protein-glutamate methylesterase response regulator [K03412; EC 3.1.1.61, 3.5.1.44]
IJ21_48300: C4-dicarboxylate ABC transporter [K11688]
IJ21_48290: DctQ component of tripartite ATP-independent periplasmic transporter [K11689]
IJ21_48280: membrane protein [K11690]
IJ21_38750: glutaminase [K01425; EC 3.5.1.2]
IJ21_01450: HAMP domain-containing sensor protein [K07718; EC 2.7.13.3]
IJ21_05450: histidine kinase [K07718; EC 2.7.13.3]
IJ21_05610: HAMP domain-containing sensor protein [K07718; EC 2.7.13.3]
IJ21_08310: histidine kinase [K07718; EC 2.7.13.3]
IJ21_08470: HAMP domain-containing sensor protein [K07718; EC 2.7.13.3]
IJ21_08590: histidine kinase [K07718; EC 2.7.13.3]
IJ21_09720: histidine kinase [K07718; EC 2.7.13.3]
IJ21_10060: histidine kinase [K07718; EC 2.7.13.3]
IJ21_10690: signal transduction histidine kinase [K07718; EC 2.7.13.3]
IJ21_10770: HAMP domain-containing sensor protein [K07718; EC 2.7.13.3]
IJ21_11420: helicase Ski2 [K07718; EC 2.7.13.3]
IJ21_11640: histidine kinase [K07718; EC 2.7.13.3]
IJ21_12580: histidine kinase [K07718; EC 2.7.13.3]
IJ21_12810: histidine kinase [K07718; EC 2.7.13.3]
IJ21_13750: histidine kinase [K07718; EC 2.7.13.3]
IJ21_14250: integral membrane sensor signal transduction histidine kinase [K07718; EC 2.7.13.3]
IJ21_16670: C50 carotenoid epsilon cyclase [K07718; EC 2.7.13.3]
IJ21_20860: histidine kinase [K07718; EC 2.7.13.3]
IJ21_22930: histidine kinase [K07718; EC 2.7.13.3]
IJ21_24660: HAMP domain-containing sensor protein [K07718; EC 2.7.13.3]
IJ21_24720: histidine kinase [K07718; EC 2.7.13.3]
IJ21_25510: histidine kinase [K07718; EC 2.7.13.3]
IJ21_26710: histidine kinase [K07718; EC 2.7.13.3]
IJ21_29260: histidine kinase [K07718; EC 2.7.13.3]
IJ21_30840: histidine kinase [K07718; EC 2.7.13.3]
IJ21_31750: histidine kinase [K07718; EC 2.7.13.3]
IJ21_31930: histidine kinase [K07718; EC 2.7.13.3]
IJ21_32460: HAMP domain-containing sensor protein [K07718; EC 2.7.13.3]
IJ21_32650: histidine kinase [K07718; EC 2.7.13.3]
IJ21_33170: histidine kinase [K07718; EC 2.7.13.3]
IJ21_33320: histidine kinase [K07718; EC 2.7.13.3]
IJ21_36830: histidine kinase [K07718; EC 2.7.13.3]
IJ21_37170: C50 carotenoid epsilon cyclase [K07718; EC 2.7.13.3]
IJ21_37830: histidine kinase [K07718; EC 2.7.13.3]
IJ21_38360: histidine kinase [K07718; EC 2.7.13.3]
IJ21_40300: histidine kinase [K07718; EC 2.7.13.3]
IJ21_41520: signal transduction histidine kinase [K07718; EC 2.7.13.3]
IJ21_41600: HAMP domain-containing sensor protein [K07718; EC 2.7.13.3]
IJ21_42780: C50 carotenoid epsilon cyclase [K07718; EC 2.7.13.3]
IJ21_44690: histidine kinase [K07718; EC 2.7.13.3]
IJ21_45000: C50 carotenoid epsilon cyclase [K07718; EC 2.7.13.3]
IJ21_45170: membrane protein [K07718; EC 2.7.13.3]
IJ21_45400: histidine kinase [K07718; EC 2.7.13.3]
IJ21_45960: histidine kinase [K07718; EC 2.7.13.3]
IJ21_48090: signal protein [K07718; EC 2.7.13.3]
IJ21_01460: two-component system response regulator [K07720]
IJ21_05460: two-component system response regulator [K07720]
IJ21_05600: two-component system response regulator [K07720]
IJ21_08300: two-component system response regulator [K07720]
IJ21_08370: two-component system response regulator [K07720]
IJ21_08520: two-component system response regulator [K07720]
IJ21_08580: two-component system response regulator [K07720]
IJ21_09220: AraC family transcriptional regulator [K07720]
IJ21_09730: two-component system response regulator [K07720]
IJ21_10070: two-component system response regulator [K07720]
IJ21_10700: two-component system response regulator [K07720]
IJ21_11430: two-component system response regulator [K07720]
IJ21_11650: two-component system response regulator [K07720]
IJ21_12590: two-component system response regulator [K07720]
IJ21_12820: two-component system response regulator [K07720]
IJ21_13200: AraC family transcriptional regulator [K07720]
IJ21_13760: two-component system response regulator [K07720]
IJ21_14240: two-component system response regulator [K07720]
IJ21_16660: AraC family transcriptional regulator [K07720]
IJ21_20870: two-component system response regulator [K07720]
IJ21_22940: two-component system response regulator [K07720]
IJ21_24650: two-component system response regulator [K07720]
IJ21_24730: AraC family transcriptional regulator [K07720]
IJ21_25520: two-component system response regulator [K07720]
IJ21_26720: two-component system response regulator [K07720]
IJ21_29250: two-component system response regulator [K07720]
IJ21_30850: two-component system response regulator [K07720]
IJ21_31740: two-component system response regulator [K07720]
IJ21_31920: two-component system response regulator [K07720]
IJ21_32450: two-component system response regulator [K07720]
IJ21_32640: two-component system response regulator [K07720]
IJ21_33160: two-component system response regulator [K07720]
IJ21_33340: signal transduction response regulator [K07720]
IJ21_36840: two-component system response regulator [K07720]
IJ21_37180: two-component system response regulator [K07720]
IJ21_37820: two-component system response regulator [K07720]
IJ21_38370: two-component system response regulator [K07720]
IJ21_40290: two-component system response regulator [K07720]
IJ21_41510: two-component system response regulator [K07720]
IJ21_41590: two-component system response regulator [K07720]
IJ21_42770: two-component system response regulator [K07720]
IJ21_44670: two-component system response regulator [K07720]
IJ21_45010: AraC family transcriptional regulator [K07720]
IJ21_45180: two-component system response regulator [K07720]
IJ21_45410: AraC family transcriptional regulator [K07720]
IJ21_45510: AraC family transcriptional regulator [K07720]
IJ21_45950: two-component system response regulator [K07720]
IJ21_48100: two-component system response regulator [K07720]
IJ21_33310: subunit I of cytochrome [K00425; EC 7.1.1.7]
ubiquinol: oxidase [K00425, K00426; EC 7.1.1.7, 7.1.1.7]
IJ21_33300: subunit II of cytochrome [K00426; EC 7.1.1.7]
IJ21_25760: protein-tyrosine phosphatase [K25307; EC 3.1.3.48]
IJ21_05960: UDP-N-acetylglucosamine 2-epimerase [K01791; EC 5.1.3.14]
IJ21_05090: UDP-N-acetyl-D-glucosamine dehydrogenase [K02472; EC 1.1.1.336]
IJ21_06520: flagellar biosynthesis anti-sigma factor FlgM [K02398]

## Compounds on the reference map, across all species
Oxygen; Orthophosphate; L-Glutamate; D-Glucose; Manganese; Oxaloacetate; Zinc cation; Succinate; L-Aspartate; L-Glutamine; Copper; Nitrite; D-Glucose 6-phosphate; Fumarate; (S)-Malate; Citrate; Acetoacetate; CO; Potassium cation; Nitrate; Hydrogen; Nickel; Magnesium cation; Ubiquinone; Nitric oxide; L-Noradrenaline; Nitrogen; L-Adrenaline; Menaquinone; L-Fucose; Trimethylamine N-oxide; Bacitracin; Tetrathionate; (3R)-3-Hydroxydodecanoyl-[acyl-carrier protein]; 2-Demethylmenaquinone; Fe-enterobactin; Vancomycin; Lead; Polymyxin B; N-(3-(S)-Hydroxybutyryl)homoserine lactone; 3-Hydroxy-palmitic acid methyl ester; Ramoplanin A2; Colistin sulfate; Fe3+; AI-2; 3',5'-Cyclic diGMP; CAI-1; 12-Methyltetradecanoic acid; cis-11-Methyl-2-dodecenoic acid; AIP-1; CSP; AIP-2; AIP-3; AIP-4; AgrD1 peptide

## Related pathways
Oxidative phosphorylation; Peptidoglycan biosynthesis; Nitrogen metabolism; Bacterial chemotaxis; Flagellar assembly; Bacterial secretion system
